Base excision repair - Enterobacter sp. R4-368
KEGG pathway enr03410
Organism: Enterobacter sp. R4-368 (Prokaryotes > Bacteria > Enterobacteria > Enterobacter)
Projected from a reference pathway through KEGG orthologs, so not all of it need apply to this organism.
Class: Genetic Information Processing > Replication and repair

[Genes]
- H650_03935: endonuclease IV [K10773; EC 3.2.2.-, 4.2.99.18]
- H650_08670: uracil-DNA glycosylase [K03648; EC 3.2.2.27]
- H650_11045: adenine DNA glycosylase [K03575; EC 3.2.2.31]
- H650_14510: 5-hydroxymethyluracil DNA glycosylase [K10563; EC 3.2.2.23, 4.2.99.18]
- H650_22305: endoribonuclease SymE [K05522; EC 3.2.2.-, 4.2.99.18]
- H650_06190: 3-methyl-adenine DNA glycosylase [K01247; EC 3.2.2.21]
- H650_14170: DNA-3-methyladenine glycosylase [K01246; EC 3.2.2.20]
- H650_11755: DNA glycosylase [K03649; EC 3.2.2.28]
- H650_04425: exonuclease III [K01142; EC 3.1.11.2]
- H650_06590: endonuclease V [K01151; EC 3.1.21.2]
- H650_15325: DNA polymerase I [K02335; EC 2.7.7.7]
- H650_10780: ssDNA exonuclease RecJ [K07462; EC 3.1.-.-]
- ligA (H650_07980): NAD-dependent DNA ligase LigA [K01972; EC 6.5.1.2]
- H650_14570: DNA ligase [K01972; EC 6.5.1.2]
